# Fatty acid metabolism - Corynebacterium frankenforstense
KEGG pathway cfk01212
Organism: Corynebacterium frankenforstense (Prokaryotes > Bacteria > Actinomycetota > Corynebacterium)
Derived from the reference map by orthology, which does not show that the pathway is active here.
Class: Pathway map

Fatty acid biosynthesis, elongation (module M00083, complete in this genome):
1) Acetyl-[acyl-carrier protein] + Malonyl-[acyl-carrier protein] => Acetoacetyl-[acp]. Acetyl-[acyl-carrier protein] + Malonyl-[acyl-carrier protein] <=> Acetoacetyl-[acp] + CO2 + Acyl-carrier protein (R04355, EC 2.3.1.-). Catalysed by fatty acid synthase, bacteria type: CFRA_01480.
2) Acetoacetyl-[acp] => (3R)-3-Hydroxybutanoyl-[acyl-carrier protein]. (3R)-3-Hydroxybutanoyl-[acyl-carrier protein] + NADP+ <=> Acetoacetyl-[acp] + NADPH + H+ (R04533, EC 1.1.1.100, 2.3.1.-). Catalysed by 3-oxoacyl-[acyl-carrier protein] reductase: fabG (CFRA_00735), fabG (CFRA_02885), CFRA_09200; fatty acid synthase, bacteria type: CFRA_01480.
3) (3R)-3-Hydroxybutanoyl-[acyl-carrier protein] => But-2-enoyl-[acyl-carrier protein]. (3R)-3-Hydroxybutanoyl-[acyl-carrier protein] <=> But-2-enoyl-[acyl-carrier protein] + H2O (R04428, EC 2.3.1.-). Catalysed by fatty acid synthase, bacteria type: CFRA_01480.
4) But-2-enoyl-[acyl-carrier protein] => Butyryl-[acp]. Butyryl-[acp] + NAD+ <=> But-2-enoyl-[acyl-carrier protein] + NADH + H+ (R04429, EC 2.3.1.-). Catalysed by fatty acid synthase, bacteria type: CFRA_01480.
5) Butyryl-[acp] + Malonyl-[acyl-carrier protein] => 3-Oxohexanoyl-[acp]. Butyryl-[acp] + Malonyl-[acyl-carrier protein] <=> 3-Oxohexanoyl-[acp] + CO2 + Acyl-carrier protein (R04952, EC 2.3.1.-). Catalysed by fatty acid synthase, bacteria type: CFRA_01480.
6) 3-Oxohexanoyl-[acp] => (3R)-3-Hydroxyhexanoyl-[acyl-carrier protein]. (3R)-3-Hydroxyhexanoyl-[acyl-carrier protein] + NADP+ <=> 3-Oxohexanoyl-[acp] + NADPH + H+ (R04953, EC 1.1.1.100, 2.3.1.-). Catalysed by 3-oxoacyl-[acyl-carrier protein] reductase: fabG, CFRA_09200; fatty acid synthase, bacteria type: CFRA_01480.
7) (3R)-3-Hydroxyhexanoyl-[acyl-carrier protein] => trans-Hex-2-enoyl-[acp]. (3R)-3-Hydroxyhexanoyl-[acyl-carrier protein] <=> trans-Hex-2-enoyl-[acp] + H2O (R04954, EC 2.3.1.-). Catalysed by fatty acid synthase, bacteria type: CFRA_01480.
8) trans-Hex-2-enoyl-[acp] => Hexanoyl-[acp]. Hexanoyl-[acp] + NAD+ <=> trans-Hex-2-enoyl-[acp] + NADH + H+ (R04955, EC 2.3.1.-). Catalysed by fatty acid synthase, bacteria type: CFRA_01480.
9) Hexanoyl-[acp] + Malonyl-[acyl-carrier protein] => 3-Oxooctanoyl-[acp]. Hexanoyl-[acp] + Malonyl-[acyl-carrier protein] <=> 3-Oxooctanoyl-[acp] + CO2 + Acyl-carrier protein (R04957, EC 2.3.1.-). Catalysed by fatty acid synthase, bacteria type: CFRA_01480.
10) 3-Oxooctanoyl-[acp] => (3R)-3-Hydroxyoctanoyl-[acyl-carrier protein]. (3R)-3-Hydroxyoctanoyl-[acyl-carrier protein] + NADP+ <=> 3-Oxooctanoyl-[acp] + NADPH + H+ (R04536, EC 1.1.1.100, 2.3.1.-). Catalysed by 3-oxoacyl-[acyl-carrier protein] reductase: fabG, CFRA_09200; fatty acid synthase, bacteria type: CFRA_01480.
11) (3R)-3-Hydroxyoctanoyl-[acyl-carrier protein] => trans-Oct-2-enoyl-[acp]. (3R)-3-Hydroxyoctanoyl-[acyl-carrier protein] <=> trans-Oct-2-enoyl-[acp] + H2O (R04537, EC 2.3.1.-). Catalysed by fatty acid synthase, bacteria type: CFRA_01480.
12) trans-Oct-2-enoyl-[acp] => Octanoyl-[acp]. Octanoyl-[acp] + NAD+ <=> trans-Oct-2-enoyl-[acp] + NADH + H+ (R04958, EC 2.3.1.-). Catalysed by fatty acid synthase, bacteria type: CFRA_01480.
13) Octanoyl-[acp] + Malonyl-[acyl-carrier protein] => 3-Oxodecanoyl-[acp]. Octanoyl-[acp] + Malonyl-[acyl-carrier protein] <=> 3-Oxodecanoyl-[acp] + CO2 + Acyl-carrier protein (R04960, EC 2.3.1.-). Catalysed by fatty acid synthase, bacteria type: CFRA_01480.
14) 3-Oxodecanoyl-[acp] => (3R)-3-Hydroxydecanoyl-[acyl-carrier protein]. (3R)-3-Hydroxydecanoyl-[acyl-carrier protein] + NADP+ <=> 3-Oxodecanoyl-[acp] + NADPH (R04534, EC 1.1.1.100, 2.3.1.-). Catalysed by 3-oxoacyl-[acyl-carrier protein] reductase: fabG, CFRA_09200; fatty acid synthase, bacteria type: CFRA_01480.
15) (3R)-3-Hydroxydecanoyl-[acyl-carrier protein] => trans-Dec-2-enoyl-[acp]. (3R)-3-Hydroxydecanoyl-[acyl-carrier protein] <=> trans-Dec-2-enoyl-[acp] + H2O (R04535, EC 2.3.1.-). Catalysed by fatty acid synthase, bacteria type: CFRA_01480.
16) trans-Dec-2-enoyl-[acp] => Decanoyl-[acp]. Decanoyl-[acp] + NAD+ <=> trans-Dec-2-enoyl-[acp] + NADH + H+ (R04961, EC 2.3.1.-). Catalysed by fatty acid synthase, bacteria type: CFRA_01480.
17) Decanoyl-[acp] + Malonyl-[acyl-carrier protein] => 3-Oxododecanoyl-[acp]. Decanoyl-[acp] + Malonyl-[acyl-carrier protein] <=> 3-Oxododecanoyl-[acp] + CO2 + Acyl-carrier protein (R04963, EC 2.3.1.-). Catalysed by fatty acid synthase, bacteria type: CFRA_01480.
18) 3-Oxododecanoyl-[acp] => (3R)-3-Hydroxydodecanoyl-[acyl-carrier protein]. (3R)-3-Hydroxydodecanoyl-[acyl-carrier protein] + NADP+ <=> 3-Oxododecanoyl-[acp] + NADPH + H+ (R04964, EC 1.1.1.100, 2.3.1.-). Catalysed by 3-oxoacyl-[acyl-carrier protein] reductase: fabG, CFRA_09200; fatty acid synthase, bacteria type: CFRA_01480.
19) (3R)-3-Hydroxydodecanoyl-[acyl-carrier protein] => trans-Dodec-2-enoyl-[acp]. (3R)-3-Hydroxydodecanoyl-[acyl-carrier protein] <=> trans-Dodec-2-enoyl-[acp] + H2O (R04965, EC 2.3.1.-). Catalysed by fatty acid synthase, bacteria type: CFRA_01480.
20) trans-Dodec-2-enoyl-[acp] => Dodecanoyl-[acyl-carrier protein]. Dodecanoyl-[acyl-carrier protein] + NAD+ <=> trans-Dodec-2-enoyl-[acp] + NADH + H+ (R04724, EC 2.3.1.-). Catalysed by fatty acid synthase, bacteria type: CFRA_01480.
21) Dodecanoyl-[acyl-carrier protein] + Malonyl-[acyl-carrier protein] => 3-Oxotetradecanoyl-[acp]. Dodecanoyl-[acyl-carrier protein] + Malonyl-[acyl-carrier protein] <=> 3-Oxotetradecanoyl-[acp] + CO2 + Acyl-carrier protein (R04726, EC 2.3.1.-). Catalysed by fatty acid synthase, bacteria type: CFRA_01480.
22) 3-Oxotetradecanoyl-[acp] => (3R)-3-Hydroxytetradecanoyl-[acyl-carrier protein]. (3R)-3-Hydroxytetradecanoyl-[acyl-carrier protein] + NADP+ <=> 3-Oxotetradecanoyl-[acp] + NADPH + H+ (R04566, EC 1.1.1.100, 2.3.1.-). Catalysed by 3-oxoacyl-[acyl-carrier protein] reductase: fabG, CFRA_09200; fatty acid synthase, bacteria type: CFRA_01480.
23) (3R)-3-Hydroxytetradecanoyl-[acyl-carrier protein] => trans-Tetradec-2-enoyl-[acp]. (3R)-3-Hydroxytetradecanoyl-[acyl-carrier protein] <=> trans-Tetradec-2-enoyl-[acp] + H2O (R04568, EC 2.3.1.-). Catalysed by fatty acid synthase, bacteria type: CFRA_01480.
24) trans-Tetradec-2-enoyl-[acp] => Tetradecanoyl-[acp]. Tetradecanoyl-[acp] + NAD+ <=> trans-Tetradec-2-enoyl-[acp] + NADH + H+ (R04966, EC 2.3.1.-). Catalysed by fatty acid synthase, bacteria type: CFRA_01480.
25) Tetradecanoyl-[acp] + Malonyl-[acyl-carrier protein] => 3-Oxohexadecanoyl-[acp]. Tetradecanoyl-[acp] + Malonyl-[acyl-carrier protein] <=> 3-Oxohexadecanoyl-[acp] + CO2 + Acyl-carrier protein (R04968, EC 2.3.1.-). Catalysed by fatty acid synthase, bacteria type: CFRA_01480.
26) 3-Oxohexadecanoyl-[acp] => (3R)-3-Hydroxypalmitoyl-[acyl-carrier protein]. (3R)-3-Hydroxypalmitoyl-[acyl-carrier protein] + NADP+ <=> 3-Oxohexadecanoyl-[acp] + NADPH + H+ (R04543, EC 1.1.1.100, 2.3.1.-). Catalysed by 3-oxoacyl-[acyl-carrier protein] reductase: fabG, CFRA_09200; fatty acid synthase, bacteria type: CFRA_01480.
27) (3R)-3-Hydroxypalmitoyl-[acyl-carrier protein] => trans-Hexadec-2-enoyl-[acp]. (3R)-3-Hydroxypalmitoyl-[acyl-carrier protein] <=> trans-Hexadec-2-enoyl-[acp] + H2O (R04544, EC 2.3.1.-). Catalysed by fatty acid synthase, bacteria type: CFRA_01480.
28) trans-Hexadec-2-enoyl-[acp] => Hexadecanoyl-[acp]. Hexadecanoyl-[acp] + NAD+ <=> trans-Hexadec-2-enoyl-[acp] + NADH + H+ (R04969, EC 2.3.1.-). Catalysed by fatty acid synthase, bacteria type: CFRA_01480.

Fatty acid biosynthesis, initiation (module M00082, partly present):
1) Acetyl-CoA => Malonyl-CoA. ATP + Acetyl-CoA + HCO3- <=> ADP + Orthophosphate + Malonyl-CoA (R00742, EC 6.4.1.2). Catalysed by acetyl-CoA/propionyl-CoA/long-chain acyl-CoA carboxylase, biotin carboxylase, biotin carboxyl carrier protein: CFRA_01060, CFRA_02805.
2) Malonyl-CoA => Malonyl-[acyl-carrier protein]. Malonyl-CoA + Acyl-carrier protein <=> CoA + Malonyl-[acyl-carrier protein] (R01626, EC 2.3.1.-). Catalysed by fatty acid synthase, bacteria type: CFRA_01480.
3) From the substrate of step 1: Acetyl-CoA => Acetyl-[acyl-carrier protein]. Acetyl-CoA + Acyl-carrier protein <=> CoA + Acetyl-[acyl-carrier protein] (R01624, EC 2.3.1.-). Catalysed by fatty acid synthase, bacteria type: CFRA_01480.
4) Acetyl-[acyl-carrier protein] + Malonyl-[acyl-carrier protein] => Acetoacetyl-[acp]. Reaction R04355 (CFRA_01480), as in step 1 of module M00083.

Further reactions:
(S)-3-Hydroxyhexadecanoyl-CoA <=> 3-Oxopalmitoyl-CoA. (S)-3-Hydroxyhexadecanoyl-CoA + NAD+ <=> 3-Oxopalmitoyl-CoA + NADH + H+ (R04737, EC 1.1.1.35). Catalysed by 3-hydroxyacyl-CoA dehydrogenase: CFRA_09155.
(S)-3-Hydroxytetradecanoyl-CoA <=> 3-Oxotetradecanoyl-CoA. (S)-3-Hydroxytetradecanoyl-CoA + NAD+ <=> 3-Oxotetradecanoyl-CoA + NADH (R04739, EC 1.1.1.35). Catalysed by 3-hydroxyacyl-CoA dehydrogenase: CFRA_09155.
(S)-3-Hydroxydodecanoyl-CoA <=> 3-Oxododecanoyl-CoA. (S)-3-Hydroxydodecanoyl-CoA + NAD+ <=> 3-Oxododecanoyl-CoA + NADH + H+ (R04741, EC 1.1.1.35). Catalysed by 3-hydroxyacyl-CoA dehydrogenase: CFRA_09155.
(S)-Hydroxydecanoyl-CoA <=> 3-Oxodecanoyl-CoA. (S)-Hydroxydecanoyl-CoA + NAD+ <=> 3-Oxodecanoyl-CoA + NADH + H+ (R04743, EC 1.1.1.35). Catalysed by 3-hydroxyacyl-CoA dehydrogenase: CFRA_09155.
(S)-3-Hydroxyoctanoyl-CoA <=> 3-Oxooctanoyl-CoA. (S)-3-Hydroxyoctanoyl-CoA + NAD+ <=> 3-Oxooctanoyl-CoA + NADH + H+ (R04745, EC 1.1.1.35). Catalysed by 3-hydroxyacyl-CoA dehydrogenase: CFRA_09155.
(S)-Hydroxyhexanoyl-CoA <=> 3-Oxohexanoyl-CoA. (S)-Hydroxyhexanoyl-CoA + NAD+ <=> 3-Oxohexanoyl-CoA + NADH + H+ (R04748, EC 1.1.1.35). Catalysed by 3-hydroxyacyl-CoA dehydrogenase: CFRA_09155.
3-Oxohexanoyl-CoA <=> Butanoyl-CoA + Acetyl-CoA. Acetyl-CoA + Butanoyl-CoA <=> CoA + 3-Oxohexanoyl-CoA (R01177, EC 2.3.1.9). Catalysed by acetyl-CoA C-acetyltransferase: CFRA_00740, CFRA_09160.
(S)-3-Hydroxybutanoyl-CoA <=> Acetoacetyl-CoA. (S)-3-Hydroxybutanoyl-CoA + NAD+ <=> Acetoacetyl-CoA + NADH + H+ (R01975, EC 1.1.1.35). Catalysed by 3-hydroxyacyl-CoA dehydrogenase: CFRA_09155.
Acetoacetyl-CoA <=> Acetyl-CoA. 2 Acetyl-CoA <=> CoA + Acetoacetyl-CoA (R00238, EC 2.3.1.9). Catalysed by acetyl-CoA C-acetyltransferase: CFRA_00740, CFRA_09160.
Hexadecanoic acid => Palmitoyl-CoA. ATP + Hexadecanoic acid + CoA <=> AMP + Palmitoyl-CoA + Diphosphate (R01280, EC 6.2.1.3). Catalysed by long-chain-fatty-acid---CoA ligase: CFRA_01490, CFRA_08735.
Hexadecanoyl-[acp] => 3-Oxostearoyl-[acp]. Hexadecanoyl-[acp] + Malonyl-[acyl-carrier protein] <=> 3-Oxostearoyl-[acp] + Acyl-carrier protein + CO2 (R07762, EC 2.3.1.-). Catalysed by fatty acid synthase, bacteria type: CFRA_01480.
3-Oxostearoyl-[acp] => (3R)-3-Hydroxyoctadecanoyl-[acyl-carrier protein]. 3-Oxostearoyl-[acp] + NADPH + H+ <=> (3R)-3-Hydroxyoctadecanoyl-[acyl-carrier protein] + NADP+ (R07763, EC 1.1.1.100, 2.3.1.-). Catalysed by 3-oxoacyl-[acyl-carrier protein] reductase: fabG, CFRA_09200; fatty acid synthase, bacteria type: CFRA_01480.
(3R)-3-Hydroxyoctadecanoyl-[acyl-carrier protein] => (2E)-Octadecenoyl-[acp]. (3R)-3-Hydroxyoctadecanoyl-[acyl-carrier protein] <=> (2E)-Octadecenoyl-[acp] + H2O (R07764, EC 2.3.1.-). Catalysed by fatty acid synthase, bacteria type: CFRA_01480.
(2E)-Octadecenoyl-[acp] => Octadecanoyl-[acyl-carrier protein]. (2E)-Octadecenoyl-[acp] + NADH + H+ <=> Octadecanoyl-[acyl-carrier protein] + NAD+ (R07765, EC 2.3.1.-). Catalysed by fatty acid synthase, bacteria type: CFRA_01480.
Hexadecanoyl-[acp] => Palmitoyl-CoA. Hexadecanoyl-[acp] + CoA <=> Palmitoyl-CoA + Acyl-carrier protein (R10700, EC 2.3.1.-). Catalysed by fatty acid synthase, bacteria type: CFRA_01480.

Modules complete in this genome:
beta-Oxidation, acyl-CoA synthesis (M00086)
Fatty acid biosynthesis, elongation (M00083)
